AGORA2 Yersinia enterocolitica subsp palearctica YE P1: Pyrimidine catabolism
Organism: Yersinia enterocolitica subsp palearctica YE P1
18 reactions and 22 genes.

reaction | equation | compartment | EC | gene rule | PMID
2DOHMC5DPT: ATP:2-deoxy-5-hydroxymethylcytidine-5-diphosphate phosphotransferase | 2-Deoxy-5-hydroxymethylcytidine-5-diphosphate + ATP <=> 2-Deoxy-5-hydroxymethylcytidine-5-triphosphate + ADP | cytosol | - | WP_005159537.1 | -
CSND: Cytosine Deaminase | cytosine + H2O + H+ => Ammonium + uracil | cytosol | 3.5.4.1 | (YEP1_RS05725 or WP_005159728.1) or WP_005162354.1 | -
PYNP2r: Pyrimidine-Nucleoside Phosphorylase (Uracil) | phosphate + Uridine <=> alpha-D-Ribose 1-phosphate + uracil | cytosol | 2.4.2.2, 2.4.2.3 | YEP1_RS04700 or WP_005163896.1 | -
DCTPAH: dCTP aminohydrolase (dUMP-forming) | dCTP + 2 H2O => dUMP + Ammonium + Diphosphate | cytosol | - | WP_005162332.1 or YEP1_RS12850 | -
NTD1: 5-Nucleotidase (dUMP) | dUMP + H2O => Deoxyuridine + phosphate | cytosol | 3.1.3.5, 3.1.3.89 | (YEP1_RS11460 or YEP1_RS12100) or YEP1_RS10095 | -
DHPM1: Dihydropyrimidinase (5, 6-Dihydrouracil) | 5,6-dihydrouracil + H2O => N-carbamoyl-beta-alaninate + H+ | cytosol | 3.5.2.2 | YEP1_RS15930 or YEP1_RS14705 | -
DUTPDP: DUTP Diphosphatase | dUTP + H2O => dUMP + H+ + Diphosphate | cytosol | 3.6.1.-, 3.6.1.23, 3.6.1.9 | (YEP1_RS07320 or WP_005164750.1) or (YEP1_RS09060 or WP_005162886.1 or WP_005160817.1) | -
MCSNAH1r: 5-Methylcytosine aminohydrolase | 5-Methylcytosine + H2O + H+ => Ammonium + Thymine | cytosol | 3.5.4.1 | (WP_005159728.1 or YEP1_RS05725) or WP_005162354.1 | -
TMDPP: Thymidine Phosphorylase | phosphate + Thymidine <=> 2-Deoxy-D-ribose 1-phosphate + Thymine | cytosol | 2.4.2.2, 2.4.2.4 | YEP1_RS02985 or WP_005159073.1 | -
r0330: 5, 6-Dihydrothymine:NAD+ Oxidoreductase | H+ + NADH + Thymine => 5,6-dihydrothymine + NAD+ | cytosol | 1.3.1.1 | WP_005158166.1 | -
DHPM2: Dihydropyrimidinase (Dihydrothymine) | 5,6-dihydrothymine + H2O => 3-Ureidoisobutyrate + H+ | cytosol | 3.5.2.2 | YEP1_RS15930 or YEP1_RS14705 | -
NTD2: 5-Nucleotidase (UMP) | H2O + UMP => phosphate + Uridine | cytosol | 3.1.3.5 | YEP1_RS11460 or YEP1_RS12100 | -
NTD3: 5-Nucleotidase (dCMP) | dCMP + H2O => Deoxycytidine + phosphate | cytosol | 3.1.3.5, 3.1.3.89 | YEP1_RS12100 or YEP1_RS11460 | -
DCYTD: Deoxycytidine Deaminase | Deoxycytidine + H2O + H+ => Deoxyuridine + Ammonium | cytosol | 3.5.4.5 | (WP_005162332.1 or YEP1_RS12850) or YEP1_RS11555 | -
NTD4: 5-Nucleotidase (CMP) | CMP + H2O => Cytidine + phosphate | cytosol | 3.1.3.5, 3.1.3.91 | YEP1_RS11460 or YEP1_RS12100 | -
CYTD: Cytidine Deaminase | Cytidine + H2O + H+ => Ammonium + Uridine | cytosol | 3.5.4.5 | (WP_005162332.1 or YEP1_RS12850) or YEP1_RS11555 | -
NTD5: 5-Nucleotidase (dTMP) | dTMP + H2O => phosphate + Thymidine | cytosol | 3.1.3.35, 3.1.3.5, 3.1.3.89 | YEP1_RS12100 or YEP1_RS11460 | -
r0236: 5, 6-Dihydrouracil:NAD+ Oxidoreductase | 5,6-dihydrouracil + NAD+ => H+ + NADH + uracil | cytosol | 1.3.1.1 | WP_005158166.1 | -